One subsystem of Model Exported from COBRA Toolbox (hzauzqy/Exogenous-Nutrients), a genome-scale metabolic model of Pseudomonas aeruginosa PAO1: 6 reactions and 6 genes.
The model file names no subsystems; reactions are grouped by the subsystem or pathway that their identifiers have in BiGG, VMH, KEGG or MetaCyc, so a group may be only a fragment of its pathway.

1. sn-Glycero-3-phosphoethanolamine glycerophosphohydrolase, EC 3.1.4.2, 3.1.4.46
   H2O + Glycerophosphoethanolamine → Glycerol-3-phosphate + Aminoethanol  (cytosol)
   Genes: glpQ

2. sn-Glycerol-3-phosphate:(acceptor) 2-oxidoreductase, EC 1.1.99.5
   FAD + Glycerol-3-phosphate ⇌ Glycerone-phosphate + FADH2  (cytosol)
   Genes: glpD or PA3025

3. sn-Glycerol-3-phosphate:NAD+ 2-oxidoreductase, EC 1.1.1.261, 1.1.1.94
   NADH + H+ + Glycerone-phosphate → NAD + Glycerol-3-phosphate  (cytosol)
   Genes: gpsA

4. sn-Glycerol-3-phosphate:NADP+ 2-oxidoreductase, EC 1.1.1.261, 1.1.1.94
   NADPH + H+ + Glycerone-phosphate → NADP + Glycerol-3-phosphate  (cytosol)
   Genes: gpsA

5. Ethanolamine ammonia-lyase, EC 4.3.1.7
   Aminoethanol → NH3 + Acetaldehyde  (cytosol)
   Genes: eutB and PA4025

6. sn-Glycero-3-phosphocholine glycerophosphohydrolase, EC 3.1.4.2, 3.1.4.46
   H2O + Glycerophosphocholine → Glycerol-3-phosphate + Choline  (cytosol)
   Genes: glpQ

Subsystem: Glycerophospholipid metabolism